Amino Acid Metabolism in an organism or community that the file does not name
Subsystem of P3_C9 (Mvgnu/glyclact), a genome-scale metabolic model of an organism or community that the file does not name. It holds 23 reactions and 2 genes.
The model file names no subsystems; reactions are grouped by the subsystem or pathway that their identifiers have in BiGG, VMH, KEGG or MetaCyc, so a group may be only a fragment of its pathway.

1. Aminopeptidase (AMPEP1)
   Gly asn L + H2O <-> L-Asparagine + Glycine  (cytosol)

2. Aminopeptidase (AMPEP10)
   Gly asp L + H2O <-> L-Aspartate + Glycine  (cytosol)

3. Aminopeptidase (AMPEP13)
   Ala L asp L + H2O <-> L-Alanine + L-Aspartate  (cytosol)

4. Aminopeptidase (AMPEP12)
   Ala-Gln + H2O <-> L-Alanine + L-Glutamine  (cytosol)

5. Aminopeptidase (AMPEP14)
   H2O + H+ + Met L ala L C8H16N2O3S <-> L-Alanine + L-Methionine  (cytosol)

6. Aminopeptidase (AMPEP2)
   Ala-L-Thr-L + H2O <-> L-Alanine + L-Threonine  (cytosol)

7. Aminopeptidase (AMPEP4)
   L-alanylglycine + H2O <-> L-Alanine + Glycine  (cytosol)

8. Aminopeptidase (AMPEP5)
   Ala L glu L + H2O <-> L-Alanine + L-Glutamate  (cytosol)

9. Aminopeptidase (AMPEP6)
   Ala-Leu + H2O <-> L-Alanine + L-Leucine  (cytosol)

10. Aminopeptidase (AMPEP7)
   Ala-His + H2O <-> L-Alanine + L-Histidine  (cytosol)

11. Gly-Leu aminopeptidase (GLYLEUAP)
   Gly-Leu + H2O <-> Glycine + L-Leucine + H+  (cytosol)

12. Aminopeptidase (AMPEP3)
   Gly-Gln + H2O <-> L-Glutamine + Glycine  (cytosol)

13. Aminopeptidase (AMPEP8)
   Gly glu L + H2O <-> L-Glutamate + Glycine  (cytosol)

14. Ornithine transacetylase (ORNTAC), EC 2.3.1.35
   N2-Acetyl-L-ornithine + L-Glutamate <-> N-Acetyl-L-glutamate + Ornithine  (cytosol)
   Genes: ANFKBPLA_00636
   Rhea 15349, 15350; KEGG R02282; MetaNetX MNXR102221

15. Aminopeptidase (AMPEP9)
   Gly-Met + H2O <-> Glycine + L-Methionine  (cytosol)

16. Gly-Cys aminopeptidase (GLYCYSAP)
   Gly-Cys + H2O <-> L-Cysteine + Glycine + H+  (cytosol)

17. Gly-Phe aminopeptidase (GLYPHEAP)
   Gly-Phe + H2O <-> Glycine + L-Phenylalanine + H+  (cytosol)

18. Gly-Try aminopeptidase (GLYTYRAP)
   Gly-Tyr + H2O <-> Glycine + L-Tyrosine + H+  (cytosol)

19. 5-methyltetrahydropteroyltriglutamate methyltransferase (MHPGLUT2)
   S-Adenosyl-L-homocysteine + H+ + 5 Methyltetrahydropteroyltri L glutamate C25H36N8O12 <-> S-Adenosyl-L-methionine + Tetrahydropteroyltri L glutamate C24H34N8O12  (cytosol)

20. PUTA3, EC 1.2.1.88, 1.5.1.12
   L-Glutamate 5-semialdehyde + H2O + NAD+ -> L-Glutamate + 2 H+ + NADH  (cytosol)
   Genes: ANFKBPLA_02331
   Rhea 30235, 30236; KEGG R00245; MetaNetX MNXR103352

21. Shikimate kinase (SHKK_1)
   ATP + Shikimate -> ADP + Shikimate 5-phosphate + H+  (cytosol)

22. 3-phosphoshikimate 1-carboxyvinyltransferase (PSCVT_1)
   Phosphoenolpyruvate + Shikimate 5-phosphate <-> 5-O-(1-Carboxyvinyl)-3-phosphoshikimate + Phosphate  (cytosol)

23. Phenylpyruvate oxidation chemical (PHPYROX)
   O2 + Phenylpyruvate -> Benzaldehyde + H+ + Oxalate  (cytosol)

Genes: ANFKBPLA_00636, ANFKBPLA_02331